Fatty acid metabolism - Heliorestis convoluta
KEGG pathway hcv01212
Organism: Heliorestis convoluta (Prokaryotes > Bacteria > Clostridia > Heliorestis)
Derived from the reference map by orthology, which does not show that the pathway is active here.
Class: Pathway map

Fatty acid biosynthesis, elongation (module M00083, complete in this genome):
Step 1: Acetyl-[acyl-carrier protein] + Malonyl-[acyl-carrier protein] => Acetoacetyl-[acp]. Acetyl-[acyl-carrier protein] + Malonyl-[acyl-carrier protein] <=> Acetoacetyl-[acp] + CO2 + Acyl-carrier protein (R04355, EC 2.3.1.179). Catalysed by 3-oxoacyl-[acyl-carrier-protein] synthase II: fabF (FTV88_2021).
Step 2: Acetoacetyl-[acp] => (3R)-3-Hydroxybutanoyl-[acyl-carrier protein]. (3R)-3-Hydroxybutanoyl-[acyl-carrier protein] + NADP+ <=> Acetoacetyl-[acp] + NADPH + H+ (R04533, EC 1.1.1.100). Catalysed by 3-oxoacyl-[acyl-carrier protein] reductase: FTV88_0562, FTV88_2018.
Step 3: (3R)-3-Hydroxybutanoyl-[acyl-carrier protein] => But-2-enoyl-[acyl-carrier protein]. (3R)-3-Hydroxybutanoyl-[acyl-carrier protein] <=> But-2-enoyl-[acyl-carrier protein] + H2O (R04428, EC 4.2.1.59). Catalysed by 3-hydroxyacyl-[acyl-carrier-protein] dehydratase: fabZ (FTV88_1321).
Step 4: But-2-enoyl-[acyl-carrier protein] => Butyryl-[acp]. Butyryl-[acp] + NAD+ <=> But-2-enoyl-[acyl-carrier protein] + NADH + H+ (R04429, EC 1.3.1.9). Catalysed by enoyl-[acyl-carrier protein] reductase II: fabK (FTV88_2016).
Step 5: Butyryl-[acp] + Malonyl-[acyl-carrier protein] => 3-Oxohexanoyl-[acp]. Butyryl-[acp] + Malonyl-[acyl-carrier protein] <=> 3-Oxohexanoyl-[acp] + CO2 + Acyl-carrier protein (R04952, EC 2.3.1.179). Catalysed by 3-oxoacyl-[acyl-carrier-protein] synthase II: fabF.
Step 6: 3-Oxohexanoyl-[acp] => (3R)-3-Hydroxyhexanoyl-[acyl-carrier protein]. (3R)-3-Hydroxyhexanoyl-[acyl-carrier protein] + NADP+ <=> 3-Oxohexanoyl-[acp] + NADPH + H+ (R04953, EC 1.1.1.100). Catalysed by 3-oxoacyl-[acyl-carrier protein] reductase: FTV88_0562, FTV88_2018.
Step 7: (3R)-3-Hydroxyhexanoyl-[acyl-carrier protein] => trans-Hex-2-enoyl-[acp]. (3R)-3-Hydroxyhexanoyl-[acyl-carrier protein] <=> trans-Hex-2-enoyl-[acp] + H2O (R04954, EC 4.2.1.59). Catalysed by 3-hydroxyacyl-[acyl-carrier-protein] dehydratase: fabZ.
Step 8: trans-Hex-2-enoyl-[acp] => Hexanoyl-[acp]. Hexanoyl-[acp] + NAD+ <=> trans-Hex-2-enoyl-[acp] + NADH + H+ (R04955, EC 1.3.1.9). Catalysed by enoyl-[acyl-carrier protein] reductase II: fabK.
Step 9: Hexanoyl-[acp] + Malonyl-[acyl-carrier protein] => 3-Oxooctanoyl-[acp]. Hexanoyl-[acp] + Malonyl-[acyl-carrier protein] <=> 3-Oxooctanoyl-[acp] + CO2 + Acyl-carrier protein (R04957, EC 2.3.1.179). Catalysed by 3-oxoacyl-[acyl-carrier-protein] synthase II: fabF.
Step 10: 3-Oxooctanoyl-[acp] => (3R)-3-Hydroxyoctanoyl-[acyl-carrier protein]. (3R)-3-Hydroxyoctanoyl-[acyl-carrier protein] + NADP+ <=> 3-Oxooctanoyl-[acp] + NADPH + H+ (R04536, EC 1.1.1.100). Catalysed by 3-oxoacyl-[acyl-carrier protein] reductase: FTV88_0562, FTV88_2018.
Step 11: (3R)-3-Hydroxyoctanoyl-[acyl-carrier protein] => trans-Oct-2-enoyl-[acp]. (3R)-3-Hydroxyoctanoyl-[acyl-carrier protein] <=> trans-Oct-2-enoyl-[acp] + H2O (R04537, EC 4.2.1.59). Catalysed by 3-hydroxyacyl-[acyl-carrier-protein] dehydratase: fabZ.
Step 12: trans-Oct-2-enoyl-[acp] => Octanoyl-[acp]. Octanoyl-[acp] + NAD+ <=> trans-Oct-2-enoyl-[acp] + NADH + H+ (R04958, EC 1.3.1.9). Catalysed by enoyl-[acyl-carrier protein] reductase II: fabK.
Step 13: Octanoyl-[acp] + Malonyl-[acyl-carrier protein] => 3-Oxodecanoyl-[acp]. Octanoyl-[acp] + Malonyl-[acyl-carrier protein] <=> 3-Oxodecanoyl-[acp] + CO2 + Acyl-carrier protein (R04960, EC 2.3.1.179). Catalysed by 3-oxoacyl-[acyl-carrier-protein] synthase II: fabF.
Step 14: 3-Oxodecanoyl-[acp] => (3R)-3-Hydroxydecanoyl-[acyl-carrier protein]. (3R)-3-Hydroxydecanoyl-[acyl-carrier protein] + NADP+ <=> 3-Oxodecanoyl-[acp] + NADPH (R04534, EC 1.1.1.100). Catalysed by 3-oxoacyl-[acyl-carrier protein] reductase: FTV88_0562, FTV88_2018.
Step 15: (3R)-3-Hydroxydecanoyl-[acyl-carrier protein] => trans-Dec-2-enoyl-[acp]. (3R)-3-Hydroxydecanoyl-[acyl-carrier protein] <=> trans-Dec-2-enoyl-[acp] + H2O (R04535, EC 4.2.1.59). Catalysed by 3-hydroxyacyl-[acyl-carrier-protein] dehydratase: fabZ.
Step 16: trans-Dec-2-enoyl-[acp] => Decanoyl-[acp]. Decanoyl-[acp] + NAD+ <=> trans-Dec-2-enoyl-[acp] + NADH + H+ (R04961, EC 1.3.1.9). Catalysed by enoyl-[acyl-carrier protein] reductase II: fabK.
Step 17: Decanoyl-[acp] + Malonyl-[acyl-carrier protein] => 3-Oxododecanoyl-[acp]. Decanoyl-[acp] + Malonyl-[acyl-carrier protein] <=> 3-Oxododecanoyl-[acp] + CO2 + Acyl-carrier protein (R04963, EC 2.3.1.179). Catalysed by 3-oxoacyl-[acyl-carrier-protein] synthase II: fabF.
Step 18: 3-Oxododecanoyl-[acp] => (3R)-3-Hydroxydodecanoyl-[acyl-carrier protein]. (3R)-3-Hydroxydodecanoyl-[acyl-carrier protein] + NADP+ <=> 3-Oxododecanoyl-[acp] + NADPH + H+ (R04964, EC 1.1.1.100). Catalysed by 3-oxoacyl-[acyl-carrier protein] reductase: FTV88_0562, FTV88_2018.
Step 19: (3R)-3-Hydroxydodecanoyl-[acyl-carrier protein] => trans-Dodec-2-enoyl-[acp]. (3R)-3-Hydroxydodecanoyl-[acyl-carrier protein] <=> trans-Dodec-2-enoyl-[acp] + H2O (R04965, EC 4.2.1.59). Catalysed by 3-hydroxyacyl-[acyl-carrier-protein] dehydratase: fabZ.
Step 20: trans-Dodec-2-enoyl-[acp] => Dodecanoyl-[acyl-carrier protein]. Dodecanoyl-[acyl-carrier protein] + NAD+ <=> trans-Dodec-2-enoyl-[acp] + NADH + H+ (R04724, EC 1.3.1.9). Catalysed by enoyl-[acyl-carrier protein] reductase II: fabK.
Step 21: Dodecanoyl-[acyl-carrier protein] + Malonyl-[acyl-carrier protein] => 3-Oxotetradecanoyl-[acp]. Dodecanoyl-[acyl-carrier protein] + Malonyl-[acyl-carrier protein] <=> 3-Oxotetradecanoyl-[acp] + CO2 + Acyl-carrier protein (R04726, EC 2.3.1.179). Catalysed by 3-oxoacyl-[acyl-carrier-protein] synthase II: fabF.
Step 22: 3-Oxotetradecanoyl-[acp] => (3R)-3-Hydroxytetradecanoyl-[acyl-carrier protein]. (3R)-3-Hydroxytetradecanoyl-[acyl-carrier protein] + NADP+ <=> 3-Oxotetradecanoyl-[acp] + NADPH + H+ (R04566, EC 1.1.1.100). Catalysed by 3-oxoacyl-[acyl-carrier protein] reductase: FTV88_0562, FTV88_2018.
Step 23: (3R)-3-Hydroxytetradecanoyl-[acyl-carrier protein] => trans-Tetradec-2-enoyl-[acp]. (3R)-3-Hydroxytetradecanoyl-[acyl-carrier protein] <=> trans-Tetradec-2-enoyl-[acp] + H2O (R04568, EC 4.2.1.59). Catalysed by 3-hydroxyacyl-[acyl-carrier-protein] dehydratase: fabZ.
Step 24: trans-Tetradec-2-enoyl-[acp] => Tetradecanoyl-[acp]. Tetradecanoyl-[acp] + NAD+ <=> trans-Tetradec-2-enoyl-[acp] + NADH + H+ (R04966, EC 1.3.1.9). Catalysed by enoyl-[acyl-carrier protein] reductase II: fabK.
Step 25: Tetradecanoyl-[acp] + Malonyl-[acyl-carrier protein] => 3-Oxohexadecanoyl-[acp]. Tetradecanoyl-[acp] + Malonyl-[acyl-carrier protein] <=> 3-Oxohexadecanoyl-[acp] + CO2 + Acyl-carrier protein (R04968, EC 2.3.1.179). Catalysed by 3-oxoacyl-[acyl-carrier-protein] synthase II: fabF.
Step 26: 3-Oxohexadecanoyl-[acp] => (3R)-3-Hydroxypalmitoyl-[acyl-carrier protein]. (3R)-3-Hydroxypalmitoyl-[acyl-carrier protein] + NADP+ <=> 3-Oxohexadecanoyl-[acp] + NADPH + H+ (R04543, EC 1.1.1.100). Catalysed by 3-oxoacyl-[acyl-carrier protein] reductase: FTV88_0562, FTV88_2018.
Step 27: (3R)-3-Hydroxypalmitoyl-[acyl-carrier protein] => trans-Hexadec-2-enoyl-[acp]. (3R)-3-Hydroxypalmitoyl-[acyl-carrier protein] <=> trans-Hexadec-2-enoyl-[acp] + H2O (R04544, EC 4.2.1.59). Catalysed by 3-hydroxyacyl-[acyl-carrier-protein] dehydratase: fabZ.
Step 28: trans-Hexadec-2-enoyl-[acp] => Hexadecanoyl-[acp]. Hexadecanoyl-[acp] + NAD+ <=> trans-Hexadec-2-enoyl-[acp] + NADH + H+ (R04969, EC 1.3.1.9). Catalysed by enoyl-[acyl-carrier protein] reductase II: fabK.

Fatty acid biosynthesis, initiation (module M00082, complete in this genome):
Step 1: Acetyl-CoA => Malonyl-CoA. ATP + Acetyl-CoA + HCO3- <=> ADP + Orthophosphate + Malonyl-CoA (R00742, EC 6.4.1.2). Catalysed by acetyl-CoA carboxylase, biotin carboxylase subunit: FTV88_0374, FTV88_1280; acetyl-CoA carboxylase carboxyl transferase subunit alpha: accA (FTV88_0486); acetyl-CoA carboxylase carboxyl transferase subunit beta: FTV88_0487; acetyl-CoA carboxylase biotin carboxyl carrier protein: yngHB (FTV88_1281).
Step 2: Malonyl-CoA => Malonyl-[acyl-carrier protein]. Malonyl-CoA + Acyl-carrier protein <=> CoA + Malonyl-[acyl-carrier protein] (R01626, EC 2.3.1.39). Catalysed by [acyl-carrier-protein] S-malonyltransferase: fabD (FTV88_2017).
Step 3: From the substrate of step 1: Acetyl-CoA => Acetyl-[acyl-carrier protein]. Reaction R01624. No gene is listed for this step.
Step 4: Acetyl-[acyl-carrier protein] + Malonyl-[acyl-carrier protein] => Acetoacetyl-[acp]. Reaction R04355 (fabF), as in step 1 of module M00083.
- Alternative to steps 3-4: Acetyl-CoA + Malonyl-[acyl-carrier protein] => Acetoacetyl-[acp]. Acetyl-CoA + Malonyl-[acyl-carrier protein] <=> Acetoacetyl-[acp] + CoA + CO2 (R10707, EC 2.3.1.180). Catalysed by 3-oxoacyl-[acyl-carrier-protein] synthase III: fabH (FTV88_2015).

Further reactions:
- 3-Oxohexanoyl-CoA <=> Butanoyl-CoA + Acetyl-CoA. Acetyl-CoA + Butanoyl-CoA <=> CoA + 3-Oxohexanoyl-CoA (R01177, EC 2.3.1.9). Catalysed by acetyl-CoA C-acetyltransferase: FTV88_0567, FTV88_1292.
- Acetoacetyl-CoA <=> Acetyl-CoA. 2 Acetyl-CoA <=> CoA + Acetoacetyl-CoA (R00238, EC 2.3.1.9). Catalysed by acetyl-CoA C-acetyltransferase: FTV88_0567, FTV88_1292.
- Hexadecanoyl-[acp] => 3-Oxostearoyl-[acp]. Hexadecanoyl-[acp] + Malonyl-[acyl-carrier protein] <=> 3-Oxostearoyl-[acp] + Acyl-carrier protein + CO2 (R07762, EC 2.3.1.179). Catalysed by 3-oxoacyl-[acyl-carrier-protein] synthase II: fabF.
- 3-Oxostearoyl-[acp] => (3R)-3-Hydroxyoctadecanoyl-[acyl-carrier protein]. 3-Oxostearoyl-[acp] + NADPH + H+ <=> (3R)-3-Hydroxyoctadecanoyl-[acyl-carrier protein] + NADP+ (R07763, EC 1.1.1.100). Catalysed by 3-oxoacyl-[acyl-carrier protein] reductase: FTV88_0562, FTV88_2018.
- (3R)-3-Hydroxyoctadecanoyl-[acyl-carrier protein] => (2E)-Octadecenoyl-[acp]. (3R)-3-Hydroxyoctadecanoyl-[acyl-carrier protein] <=> (2E)-Octadecenoyl-[acp] + H2O (R07764, EC 2.3.1.-, 4.2.1.-). Catalysed by 3-hydroxyacyl-[acyl-carrier-protein] dehydratase: fabZ.
- (2E)-Octadecenoyl-[acp] => Octadecanoyl-[acyl-carrier protein]. (2E)-Octadecenoyl-[acp] + NADH + H+ <=> Octadecanoyl-[acyl-carrier protein] + NAD+ (R07765, EC 1.3.1.9). Catalysed by enoyl-[acyl-carrier protein] reductase II: fabK.

Modules complete in this genome:
- Fatty acid biosynthesis, initiation (M00082)
- Fatty acid biosynthesis, elongation (M00083)

Related pathways:
- Citrate cycle (TCA cycle)
